1196177.3 (emmamglass/PATHGENN): Fatty Acid Degradation
Organism: Listeria monocytogenes serotype 1/2a str. 95-0093
3 reactions and 5 genes.
The model file names no subsystems; reactions are grouped by the subsystem or pathway that their identifiers have in BiGG, VMH, KEGG or MetaCyc, so a group may be only a fragment of its pathway.
Gene identifiers with a prefix, such as dex:HWD60_13890, appear to be sequence matches in KEGG and can belong to other species.

1. Probable Enoyl-Coa Hydratase/Isomerase, EC 4.2.1.-, 4.2.1.17, 4.2.1.55
   Crotonyl-CoA + H2O ⇌ (S)-3-Hydroxybutyryl-CoA  (cytosol)
   Genes: dex:HWD60_13890

2. primary_alcohol:NAD+ oxidoreductase, EC 1.1.1.1, 1.1.1.71
   1-Alcohol + NAD ⇌ RCHO + NADH + H+  (cytosol)
   Genes: reh:H16_B1699 or btw:BF38_4662 or lmo:lmo1634

3. Acetyl-Coa C-Acyltransferase, Putative / 3-Ketoacyl-Coa Thiolase, Putative, EC 2.3.1.9
   2 Acetyl-CoA ⇌ CoA + Acetoacetyl-CoA  (cytosol)
   Genes: lmn:LM5578_1555